AGORA2 Salmonella enterica subsp enterica serovar Montevideo str 4441 H: Reactions with no subsystem
Organism: Salmonella enterica subsp enterica serovar Montevideo str 4441 H
34 reactions and 23 genes.

1. ATP synthase (four protons for one ATP), periplasmatic (ATPS4pp)
   ADP [cytosol] + 4 proton [periplasm] + hydrogenphosphate [cytosol] → ATP [cytosol] + Water [cytosol] + 3 proton [cytosol]

2. cytochrome oxidase bd (ubiquinol-8: 2 protons), periplasmatic (CYTBDpp)
   2 proton [cytosol] + 0.5 O2 [cytosol] + Ubiquinol-8 [cytosol] → Water [cytosol] + 2 proton [periplasm] + Ubiquinone-8 [cytosol]

3. formate dehydrogenase (quinone-8: 2 protons), periplasmatic (FDH2pp)
   Formate [cytosol] + 3 proton [cytosol] + Ubiquinone-8 [cytosol] → Carbon dioxide [cytosol] + 2 proton [periplasm] + Ubiquinol-8 [cytosol]

4. Fe2 NAD oxidoreductase (FE2DH)
   2 Fe2+ + proton + Nicotinamide adenine dinucleotide ⇌ 2 Fe3+ + Nicotinamide adenine dinucleotide - reduced  (cytosol)
   Genes: SEEM41H_RS12130

5. bio1
   0.0079397 10-Formyltetrahydrofolate + 0.0079397 2-Demethylmenaquinone 8 + 0.0079397 5-Methyltetrahydrofolate + 0.0079397 acyl carrier protein + 0.0018061 Peptidoglycan polymer (n subunits) + 0.0079397 Adenosylcobalamin + 0.26756 L-alanine + 0.0079397 S-Adenosyl-L-methionine + 0.1934 L-arginine + 0.14833 L-asparagine + 0.14833 L-aspartate + 41.2914 ATP + 0.0079397 calcium(2+) + 0.0079397 Chloride + 0.0085871 cardiolipin (tetraoctadecanoyl, n-C18:0) + 0.0085871 cardiolipin (14-methyl-hexadecanoyl, anteiso-C17) + 0.0085871 cardiolipin (15-methyl-hexadecanoyl, iso-C17) + 0.0079397 Coenzyme A + 0.0079397 Co2+ + 0.025039 core oligosaccharide lipid A + 0.026124 CTP + 0.0079397 Cu2+ + 0.056954 L-cysteine + 0.012845 dATP + 0.014028 dCTP + 0.014028 dGTP + DNA replication + 0.012845 dTTP + 0.0079397 Flavin adenine dinucleotide oxidized + 0.0079397 Fe2+ + 0.0079397 Fe3+ + 0.261 L-glutamine + 0.261 L-glutamate + 0.40933 Glycine + 0.0079397 Reduced glutathione + 0.042403 GTP + 41.257 proton + 0.081948 L-histidine + 0.27043 L-isoleucine + 0.0079397 potassium + 0.02504 KDO(2)-lipid IV(A) with laurate + 0.34746 L-leucine + 0.3237 L-lysine + 0.1135 L-methionine + 0.0079397 magnesium + 0.0079397 Mn2+ + 0.0079397 Menaquinone 8 + 0.0079397 Nicotinamide adenine dinucleotide + 0.0079397 Nicotinamide adenine dinucleotide phosphate + 0.0085871 phosphatidylethanolamine (dioctadecanoyl, n-C18:0) + 0.0085871 Phosphatidylethanolamine (14-methyl-hexadecanoyl, anteiso-C17) + 0.0085871 Phosphatidylethanolamine (15-methyl-hexadecanoyl, iso-C17) + 0.0085871 Phosphatidylglycerol (dioctadecanoyl, n-C18:0) + 0.0085871 Phosphatidylglycerol (14-methyl-hexadecanoyl, anteiso-C17) + 0.0085871 Phosphatidylglycerol (15-methyl-hexadecanoyl, iso-C17) + 0.17619 L-phenylalanine + 0.0079397 Protoheme + 0.16103 L-proline + Protein biosynthesis + 0.0079397 Putrescine + 0.0079397 Pyridoxal 5-phosphate + 0.0079397 Ubiquinone-8 + 0.0079397 Riboflavin + RNA transcription + 0.21675 L-serine + 0.0079397 Siroheme + 0.0079397 sulfate + 0.0079397 Spermidine + 0.0079397 5,6,7,8-Tetrahydrofolate + 0.0079397 Thiamine diphosphate + 0.18684 L-threonine + 0.054496 L-tryptophan + 0.11104 L-tyrosine + 0.0018061 Undecaprenyl diphosphate + 0.028225 UTP + 0.30772 L-valine + 0.0079397 Zinc → 0.0072242 Peptidoglycan polymer (n-1 subunits) + 41.257 ADP + 0.0079397 apoprotein + Produced biomass + 0.0079397 Cobinamide + 0.0079397 5,6-Dimethylbenzimidazole + 45.354 Water + 41.2491 hydrogenphosphate + 0.18489 Diphosphate  (cytosol)

6. flavin reductase (NAD) (FLVRx), EC 1.5.1.36, 1.5.1.41
   proton + Nicotinamide adenine dinucleotide - reduced + Riboflavin → Nicotinamide adenine dinucleotide + Reduced riboflavin  (cytosol)
   Genes: SEEM41H_RS21440

7. frdo (FRDO), EC 1.18.1.2
   Reduced ferredoxin + Nicotinamide adenine dinucleotide phosphate → Oxidized ferredoxin + proton + Nicotinamide adenine dinucleotide phosphate - reduced  (cytosol)
   Genes: WP_000796304.1 or SEEM41H_RS20935

8. hydrogenase (ubiquinone-8: 2 protons), periplasmatic (HYD1pp)
   Hydrogen [cytosol] + 2 proton [cytosol] + Ubiquinone-8 [cytosol] → 2 proton [periplasm] + Ubiquinol-8 [cytosol]

9. NADH dehydrogenase (ubiquinone-8 ) (NADH5), EC 1.6.5.3
   proton + Nicotinamide adenine dinucleotide - reduced + Ubiquinone-8 → Nicotinamide adenine dinucleotide + Ubiquinol-8  (cytosol)
   Genes: SEEM41H_RS16735 or WP_000211053.1

10. NADH dehydrogenase (ubiquinone-8 & 3.5 protons), periplasmatic (NADH6pp)
   4.5 proton [cytosol] + Nicotinamide adenine dinucleotide - reduced [cytosol] + Ubiquinone-8 [cytosol] → 3.5 proton [periplasm] + Nicotinamide adenine dinucleotide [cytosol] + Ubiquinol-8 [cytosol]

11. Nitrate reductase (Ubiquinol-8), periplasmatic (NO3R1pp)
   2 proton [cytosol] + Nitrate [cytosol] + Ubiquinol-8 [cytosol] → Water [cytosol] + 2 proton [periplasm] + Nitrite [cytosol] + Ubiquinone-8 [cytosol]

12. nitrite Reductase (NADH) (NTRIR2x), EC 1.7.1.15
   5 proton + 3 Nicotinamide adenine dinucleotide - reduced + Nitrite → 2 Water + 3 Nicotinamide adenine dinucleotide + Ammonium  (cytosol)
   Genes: 766761.3.1934_50.peg

13. Nitrite reductase (NADP) (NTRIR2y), EC 1.7.1.4
   5 proton + 3 Nicotinamide adenine dinucleotide phosphate - reduced + Nitrite → 2 Water + 3 Nicotinamide adenine dinucleotide phosphate + Ammonium  (cytosol)
   Genes: 766761.3.1934_50.peg

14. Cytochrome c nitrite reductase (NTRIR5), EC 1.7.2.2
   6 Ferricytochrome c + 2 Water + Ammonium ⇌ 6 Ferrocytochrome C + 8 proton + Nitrite  (cytosol)
   Genes: SEEM41H_RS08025

15. Respiratory nitrate reductase, periplasmic (Ubiquinol), periplasmatic (NO3rPuqpp)
   Nitrate [periplasm] + Ubiquinol-8 [cytosol] → Water [periplasm] + Nitrite [periplasm] + Ubiquinone-8 [cytosol]

16. Ammonia-forming cytochrome c nitrite reductase, periplasmic (Menaquinol), periplasmatic (NO2rPmqpp)
   2 proton [periplasm] + 3 Menaquinol 8 [cytosol] + Nitrite [periplasm] → 2 Water [periplasm] + 3 Menaquinone 8 [cytosol] + Ammonium [periplasm]

17. Hydrogenase (menaquinone8: 2 protons), periplasmatic (HYD2pp)
   Hydrogen [cytosol] + 2 proton [cytosol] + Menaquinone 8 [cytosol] → 2 proton [periplasm] + Menaquinol 8 [cytosol]

18. Cytochrome oxidase, proton pump (Menaquinol), periplasmatic (CYOmqpp)
   4 proton [cytosol] + Menaquinol 8 [cytosol] + 0.5 O2 [cytosol] → Water [cytosol] + 4 proton [periplasm] + Menaquinone 8 [cytosol]

19. NADH dehydrogenase (menaquinone-8 & 0 protons) (NADH10), EC 1.6.5.3
   proton + Menaquinone 8 + Nicotinamide adenine dinucleotide - reduced → Menaquinol 8 + Nicotinamide adenine dinucleotide  (cytosol)
   Genes: WP_000211053.1 or SEEM41H_RS16735

20. cytochrome oxidase bd (menaquinol-8: 2 protons), periplasmatic (CYTBD2pp)
   2 proton [cytosol] + Menaquinol 8 [cytosol] + 0.5 O2 [cytosol] → Water [cytosol] + 2 proton [periplasm] + Menaquinone 8 [cytosol]

21. Dimethyl sulfoxide reductase (Menaquinol 8) (DMSOR1), EC 1.8.5.3
   Dimethyl sulfoxide + Menaquinol 8 → Dimethyl sulfide + Water + Menaquinone 8  (cytosol)
   Genes: (SEEM41H_RS14865 or SEEM41H_RS08185 or SEEM41H_RS17600) and (SEEM41H_RS08190 or SEEM41H_RS14870) and (SEEM41H_RS17610 or SEEM41H_RS14875 or SEEM41H_RS08195)

22. Dimethyl sulfoxide reductase (Menaquinol), periplasmatic (DMSORmqpp)
   Dimethyl sulfoxide [periplasm] + Menaquinol 8 [cytosol] → Dimethyl sulfide [periplasm] + Water [periplasm] + Menaquinone 8 [cytosol]

23. Nitrate reductase (Menaquinol-8), periplasmatic (NO3R2pp)
   2 proton [cytosol] + Menaquinol 8 [cytosol] + Nitrate [cytosol] → Water [cytosol] + 2 proton [periplasm] + Menaquinone 8 [cytosol] + Nitrite [cytosol]

24. Respiratory nitrate reductase, periplasmic (Menaquinol), periplasmatic (NO3rPmqpp)
   Menaquinol 8 [cytosol] + Nitrate [periplasm] → Water [periplasm] + Menaquinone 8 [cytosol] + Nitrite [periplasm]

25. Ammonia-forming cytochrome c nitrite reductase, periplasmic (Ubiquinol), periplasmatic (NO2rPuqpp)
   2 proton [periplasm] + Nitrite [periplasm] + 3 Ubiquinol-8 [cytosol] → 2 Water [periplasm] + Ammonium [periplasm] + 3 Ubiquinone-8 [cytosol]

26. Trimethylamine N-oxide reductase (menaquinol 8) (TMAOR1), EC 1.6.6.9
   proton + Menaquinol 8 + Trimethylamine N-oxide → Water + Menaquinone 8 + trimethylamine  (cytosol)
   Genes: (SEEM41H_RS14865 or SEEM41H_RS17600 or SEEM41H_RS08185) and (SEEM41H_RS08190 or SEEM41H_RS14870) and (SEEM41H_RS08195 or SEEM41H_RS14875 or SEEM41H_RS17610)

27. Trimethylamine N-oxide reductase menaquinol 8 (extracellular) irreversible, periplasmatic (TMAOR1epp)
   proton [periplasm] + Menaquinol 8 [cytosol] + Trimethylamine N-oxide [periplasm] → Water [periplasm] + Menaquinone 8 [cytosol] + trimethylamine [periplasm]

28. Trimethylamine N-oxide reductase demethylmenaquinol 8 (extracellular), periplasmatic (TMAOR2epp)
   2-Demethylmenaquinol 8 [cytosol] + proton [periplasm] + Trimethylamine N-oxide [periplasm] ⇌ 2-Demethylmenaquinone 8 [cytosol] + Water [periplasm] + trimethylamine [periplasm]

29. Hydrogenase (Demethylmenaquinone-8: 2 protons) (HYD3), EC 1.12.99.6
   2-Demethylmenaquinone 8 + Hydrogen → 2-Demethylmenaquinol 8  (cytosol)
   Genes: (SEEM41H_RS06215 or SEEM41H_RS14040 or SEEM41H_RS13945) and (SEEM41H_RS13940 or SEEM41H_RS14045 or SEEM41H_RS06230)

30. Dimethyl sulfoxide reductase (Demethylmenaquinol 8) (DMSOR2), EC 1.8.5.3
   2-Demethylmenaquinol 8 + Dimethyl sulfoxide → 2-Demethylmenaquinone 8 + Dimethyl sulfide + Water  (cytosol)
   Genes: (SEEM41H_RS14865 or SEEM41H_RS17600 or SEEM41H_RS08185) and (SEEM41H_RS08190 or SEEM41H_RS14870) and (SEEM41H_RS08195 or SEEM41H_RS14875 or SEEM41H_RS17610)

31. NADH dehydrogenase (demethylmenaquinone-8 & 0 protons) (NADH9), EC 1.6.5.3
   2-Demethylmenaquinone 8 + proton + Nicotinamide adenine dinucleotide - reduced → 2-Demethylmenaquinol 8 + Nicotinamide adenine dinucleotide  (cytosol)
   Genes: SEEM41H_RS16735 or WP_000211053.1

32. Dimethyl sulfoxide reductase (2-demethylmenaquinone), periplasmatic (DMSORdmqpp)
   2-Demethylmenaquinol 8 [cytosol] + Dimethyl sulfoxide [periplasm] → 2-Demethylmenaquinone 8 [cytosol] + Dimethyl sulfide [periplasm] + Water [periplasm]

33. Trimethylamine N-oxide reductase (demethylmenaquinol 8) (TMAOR2), EC 1.6.6.9
   2-Demethylmenaquinol 8 + proton + Trimethylamine N-oxide → 2-Demethylmenaquinone 8 + Water + trimethylamine  (cytosol)
   Genes: (SEEM41H_RS08185 or SEEM41H_RS17600 or SEEM41H_RS14865) and (SEEM41H_RS14870 or SEEM41H_RS08190) and (SEEM41H_RS14875 or SEEM41H_RS17610 or SEEM41H_RS08195)

34. sn-glycerol 3-phosphate:quinone oxidoreductase (SNG3PQOR)
   Glycerol 3-phosphate + Chinone ⇌ Dihydroxyacetone phosphate + Hydroquinone  (cytosol)
   Genes: WP_000448178.1